One subsystem of Path2Models BMID000000142301, a genome-scale metabolic model of Treponema pallidum subsp. pallidum str. Mexico A: 23 reactions and 25 genes.
The model assigns no subsystems; reactions are grouped by the KEGG pathway of their KEGG reaction, so a group may be only a fragment of its pathway. Arrows are two-way because the pipeline did not curate directions.

1. 10-Formyltetrahydrofolate:L-methionyl-tRNA N-formyltransferase, EC 2.1.2.9
   (6S)-5,6,7,8-tetrahydrofolate + N-formylmethionyl-tRNA(fMet) <=> 10-formyltetrahydrofolate(2-) + Met-tRNA(Met)  (intracellular)
   Genes: TPAMA_0756

2. L-Methionine:tRNAMet ligase (AMP-forming), EC 6.1.1.10
   H(+) + diphosphate(3-) + AMP + Met-tRNA(Met) <=> ATP + L-methionine zwitterion + tRNA(Met)  (intracellular)
   Genes: TPAMA_0798

3. L-Cysteine:tRNA(Cys) ligase (AMP-forming), EC 6.1.1.16
   H(+) + ATP + L-cysteine zwitterion + tRNA(Cys) <=> diphosphate(3-) + AMP + L-cysteinyl-tRNA(Cys)  (intracellular)
   Genes: TPAMA_0091

4. L-glutamate:tRNA(Glu) ligase (AMP-forming), EC 6.1.1.17, 6.1.1.24
   ATP + L-glutamate + tRNA(Glu) <=> diphosphate(3-) + AMP + L-glutamyl-tRNA(Glu)  (intracellular)
   Genes: TPAMA_0673

5. Glu-tRNA(Gln):L-glutamine amido-ligase(ADP-forming), EC 6.3.5.7
   H2O + ATP + L-glutamine zwitterion + L-glutamyl-tRNA(Glu) <=> 2 H(+) + ADP + L-glutamate + Gln-tRNA(Gln) + phosphate  (intracellular)
   Genes: TPAMA_1019 or TPAMA_1020 or TPAMA_1021

6. Asp-tRNA(Asn):L-glutamine amido-ligase (ADP-forming), EC 6.3.5.6
   H2O + ATP + L-glutamine zwitterion + L-aspartyl-tRNA(Asn) <=> 2 H(+) + ADP + L-glutamate + Asn-tRNA(Asn) + phosphate  (intracellular)
   Genes: TPAMA_1019 or TPAMA_1020 or TPAMA_1021

7. L-Asparagine:tRNA(Asn) ligase (AMP-forming), EC 6.1.1.22
   H(+) + diphosphate(3-) + AMP + Asn-tRNA(Asn) <=> L-asparagine zwitterion + ATP + tRNA(Asn)  (intracellular)
   Genes: TPAMA_0609

8. L-Isoleucine:tRNA(Ile) ligase (AMP-forming), EC 6.1.1.5
   H(+) + diphosphate(3-) + AMP + L-isoleucyl-tRNA(Ile) <=> L-isoleucine zwitterion + ATP + tRNA(Ile)  (intracellular)
   Genes: TPAMA_0452

9. L-Histidine:tRNA(His) ligase (AMP-forming), EC 6.1.1.21
   H(+) + diphosphate(3-) + AMP + L-histidyl-tRNA(His) <=> L-histidine zwitterion + ATP + tRNA(His)  (intracellular)
   Genes: TPAMA_0641

10. L-Phenylalanine:tRNA(Ala) ligase (AMP-forming), EC 6.1.1.20
   H(+) + diphosphate(3-) + AMP + L-phenylalanyl-tRNA(Phe) <=> ATP + tRNA(Phe) + L-phenylalanine  (intracellular)
   Genes: TPAMA_0015 or TPAMA_0973

11. L-Arginine:tRNA(Arg) ligase (AMP-forming), EC 6.1.1.19
   2 H(+) + diphosphate(3-) + AMP + Arg-tRNA(Arg) <=> ATP + L-argininium(1+) + tRNA(Arg)  (intracellular)
   Genes: TPAMA_0831

12. glycine:tRNA(Gly) ligase (AMP-forming), EC 6.1.1.14
   H(+) + diphosphate(3-) + AMP + glycyl-tRNA(Gly) <=> glycine + ATP + tRNA(Gly)  (intracellular)
   Genes: TPAMA_0672

13. L-Aspartate:tRNA(Asp) ligase (AMP-forming), EC 6.1.1.12, 6.1.1.23
   ATP + L-aspartate(1-) + tRNA(Asp) <=> diphosphate(3-) + AMP + L-aspartyl-tRNA(Asn)  (intracellular)
   Genes: TPAMA_0985

14. L-Serine:tRNA(Ser) ligase (AMP-forming), EC 6.1.1.11
   H(+) + diphosphate(3-) + AMP + L-seryl-tRNA(Ser) <=> ATP + L-serine + tRNA(Ser)  (intracellular)
   Genes: TPAMA_0647

15. L-serine:tRNASec ligase (AMP-forming), EC 6.1.1.11
   H(+) + ATP + L-serine + tRNA(Sec) <=> diphosphate(3-) + AMP + L-seryl-tRNA(Sec)  (intracellular)
   Genes: TPAMA_0647

16. L-Valine:tRNAVal ligase (AMP-forming), EC 6.1.1.9
   H(+) + diphosphate(3-) + AMP + L-valyl-tRNA(Val) <=> L-valine zwitterion + ATP + tRNA(Val)  (intracellular)
   Genes: TPAMA_1035

17. L-Alanine:tRNA(Ala) ligase (AMP-forming), EC 6.1.1.7
   H(+) + diphosphate(3-) + AMP + Ala-tRNA(Ala) <=> ATP + L-alanine zwitterion + tRNA(Ala)  (intracellular)
   Genes: TPAMA_1017

18. L-Lysine:tRNALys ligase (AMP-forming), EC 6.1.1.6
   H(+) + ATP + L-lysinium(1+) + MNXM95609 <=> diphosphate(3-) + AMP + L-lysyl-tRNA(Lys)  (intracellular)
   Genes: TPAMA_0644 or TPAMA_1040

19. L-Leucine:tRNA(Leu) ligase (AMP-forming), EC 6.1.1.4
   H(+) + diphosphate(3-) + AMP + Leu-tRNA(Leu) <=> L-leucine zwitterion + ATP + tRNA(Leu)  (intracellular)
   Genes: TPAMA_0586

20. L-Threonine:tRNA(Thr) ligase (AMP-forming), EC 6.1.1.3
   H(+) + diphosphate(3-) + AMP + L-threonyl-tRNA(Thr) <=> L-threonine zwitterion + ATP + tRNA(Thr)  (intracellular)
   Genes: TPAMA_0837

21. L-Tryptophan -tRNA(Trp) ligase (AMP-forming), EC 6.1.1.2
   H(+) + diphosphate(3-) + AMP + L-tryptophyl-tRNA(Trp) <=> ATP + tRNA(Trp) + L-tryptophan zwitterion  (intracellular)
   Genes: TPAMA_0632

22. L-Tyrosine:tRNA(Tyr) ligase (AMP-forming), EC 6.1.1.1
   H(+) + diphosphate(3-) + AMP + L-tyrosyl-tRNA(Tyr) <=> ATP + L-tyrosine zwitterion + tRNA(Tyr)  (intracellular)
   Genes: TPAMA_0834

23. L-proline:tRNA(Pro) ligase (AMP-forming), EC 6.1.1.15
   H(+) + diphosphate(3-) + AMP + L-prolyl-tRNA(Pro) <=> L-proline + ATP + tRNA(Pro)  (intracellular)
   Genes: TPAMA_0160

Subsystem: Aminoacyl-tRNA biosynthesis